A KEGG organism pathway
Organism: Xiamenia xianingshaonis (Prokaryotes > Bacteria > Actinomycetota > Xiamenia) (part 1 of 3)
Projected from a reference pathway through KEGG orthologs, so not all of it need apply to this organism.

Reaction sequence 1
1. Acetyl-[acyl-carrier protein] + Malonyl-[acyl-carrier protein] <=> Acetoacetyl-[acp]. Acetyl-[acyl-carrier protein] + Malonyl-[acyl-carrier protein] <=> Acetoacetyl-[acp] + CO2 + Acyl-carrier protein (R04355, EC 2.3.1.179). Catalysed by 3-oxoacyl-[acyl-carrier-protein] synthase II: fabF (J7S26_05120).
2. Acetoacetyl-[acp] <=> (3R)-3-Hydroxybutanoyl-[acyl-carrier protein]. (3R)-3-Hydroxybutanoyl-[acyl-carrier protein] + NADP+ <=> Acetoacetyl-[acp] + NADPH + H+ (R04533, EC 1.1.1.100). Catalysed by 3-oxoacyl-[acyl-carrier protein] reductase: fabG (J7S26_05125).
3. (3R)-3-Hydroxybutanoyl-[acyl-carrier protein] <=> But-2-enoyl-[acyl-carrier protein]. (3R)-3-Hydroxybutanoyl-[acyl-carrier protein] <=> But-2-enoyl-[acyl-carrier protein] + H2O (R04428, EC 4.2.1.59). Catalysed by 3-hydroxyacyl-[acyl-carrier-protein] dehydratase: fabZ (J7S26_05115).
4. But-2-enoyl-[acyl-carrier protein] <=> Butyryl-[acp]. Butyryl-[acp] + NAD+ <=> But-2-enoyl-[acyl-carrier protein] + NADH + H+ (R04429, EC 1.3.1.9). Catalysed by enoyl-[acyl-carrier protein] reductase II: J7S26_05135.
5. Butyryl-[acp] + Malonyl-[acyl-carrier protein] <=> 3-Oxohexanoyl-[acp]. Butyryl-[acp] + Malonyl-[acyl-carrier protein] <=> 3-Oxohexanoyl-[acp] + CO2 + Acyl-carrier protein (R04952, EC 2.3.1.179). Catalysed by 3-oxoacyl-[acyl-carrier-protein] synthase II: fabF.
6. 3-Oxohexanoyl-[acp] <=> (3R)-3-Hydroxyhexanoyl-[acyl-carrier protein]. (3R)-3-Hydroxyhexanoyl-[acyl-carrier protein] + NADP+ <=> 3-Oxohexanoyl-[acp] + NADPH + H+ (R04953, EC 1.1.1.100). Catalysed by 3-oxoacyl-[acyl-carrier protein] reductase: fabG.
7. (3R)-3-Hydroxyhexanoyl-[acyl-carrier protein] <=> trans-Hex-2-enoyl-[acp]. (3R)-3-Hydroxyhexanoyl-[acyl-carrier protein] <=> trans-Hex-2-enoyl-[acp] + H2O (R04954, EC 4.2.1.59). Catalysed by 3-hydroxyacyl-[acyl-carrier-protein] dehydratase: fabZ.
8. trans-Hex-2-enoyl-[acp] <=> Hexanoyl-[acp]. Hexanoyl-[acp] + NAD+ <=> trans-Hex-2-enoyl-[acp] + NADH + H+ (R04955, EC 1.3.1.9). Catalysed by enoyl-[acyl-carrier protein] reductase II: J7S26_05135.
9. Hexanoyl-[acp] + Malonyl-[acyl-carrier protein] <=> 3-Oxooctanoyl-[acp]. Hexanoyl-[acp] + Malonyl-[acyl-carrier protein] <=> 3-Oxooctanoyl-[acp] + CO2 + Acyl-carrier protein (R04957, EC 2.3.1.179). Catalysed by 3-oxoacyl-[acyl-carrier-protein] synthase II: fabF.
10. 3-Oxooctanoyl-[acp] <=> (3R)-3-Hydroxyoctanoyl-[acyl-carrier protein]. (3R)-3-Hydroxyoctanoyl-[acyl-carrier protein] + NADP+ <=> 3-Oxooctanoyl-[acp] + NADPH + H+ (R04536, EC 1.1.1.100). Catalysed by 3-oxoacyl-[acyl-carrier protein] reductase: fabG.
11. (3R)-3-Hydroxyoctanoyl-[acyl-carrier protein] <=> trans-Oct-2-enoyl-[acp]. (3R)-3-Hydroxyoctanoyl-[acyl-carrier protein] <=> trans-Oct-2-enoyl-[acp] + H2O (R04537, EC 4.2.1.59). Catalysed by 3-hydroxyacyl-[acyl-carrier-protein] dehydratase: fabZ.
12. trans-Oct-2-enoyl-[acp] <=> Octanoyl-[acp]. Octanoyl-[acp] + NAD+ <=> trans-Oct-2-enoyl-[acp] + NADH + H+ (R04958, EC 1.3.1.9). Catalysed by enoyl-[acyl-carrier protein] reductase II: J7S26_05135.
13. Octanoyl-[acp] + Malonyl-[acyl-carrier protein] <=> 3-Oxodecanoyl-[acp]. Octanoyl-[acp] + Malonyl-[acyl-carrier protein] <=> 3-Oxodecanoyl-[acp] + CO2 + Acyl-carrier protein (R04960, EC 2.3.1.179). Catalysed by 3-oxoacyl-[acyl-carrier-protein] synthase II: fabF.
14. 3-Oxodecanoyl-[acp] <=> (3R)-3-Hydroxydecanoyl-[acyl-carrier protein]. (3R)-3-Hydroxydecanoyl-[acyl-carrier protein] + NADP+ <=> 3-Oxodecanoyl-[acp] + NADPH (R04534, EC 1.1.1.100). Catalysed by 3-oxoacyl-[acyl-carrier protein] reductase: fabG.
15. (3R)-3-Hydroxydecanoyl-[acyl-carrier protein] <=> trans-Dec-2-enoyl-[acp]. (3R)-3-Hydroxydecanoyl-[acyl-carrier protein] <=> trans-Dec-2-enoyl-[acp] + H2O (R04535, EC 4.2.1.59). Catalysed by 3-hydroxyacyl-[acyl-carrier-protein] dehydratase: fabZ.
16. trans-Dec-2-enoyl-[acp] <=> Decanoyl-[acp]. Decanoyl-[acp] + NAD+ <=> trans-Dec-2-enoyl-[acp] + NADH + H+ (R04961, EC 1.3.1.9). Catalysed by enoyl-[acyl-carrier protein] reductase II: J7S26_05135.
17. Decanoyl-[acp] + Malonyl-[acyl-carrier protein] <=> 3-Oxododecanoyl-[acp]. Decanoyl-[acp] + Malonyl-[acyl-carrier protein] <=> 3-Oxododecanoyl-[acp] + CO2 + Acyl-carrier protein (R04963, EC 2.3.1.179). Catalysed by 3-oxoacyl-[acyl-carrier-protein] synthase II: fabF.
18. 3-Oxododecanoyl-[acp] <=> (3R)-3-Hydroxydodecanoyl-[acyl-carrier protein]. (3R)-3-Hydroxydodecanoyl-[acyl-carrier protein] + NADP+ <=> 3-Oxododecanoyl-[acp] + NADPH + H+ (R04964, EC 1.1.1.100). Catalysed by 3-oxoacyl-[acyl-carrier protein] reductase: fabG.
19. (3R)-3-Hydroxydodecanoyl-[acyl-carrier protein] <=> trans-Dodec-2-enoyl-[acp]. (3R)-3-Hydroxydodecanoyl-[acyl-carrier protein] <=> trans-Dodec-2-enoyl-[acp] + H2O (R04965, EC 4.2.1.59). Catalysed by 3-hydroxyacyl-[acyl-carrier-protein] dehydratase: fabZ.
20. trans-Dodec-2-enoyl-[acp] <=> Dodecanoyl-[acyl-carrier protein]. Dodecanoyl-[acyl-carrier protein] + NAD+ <=> trans-Dodec-2-enoyl-[acp] + NADH + H+ (R04724, EC 1.3.1.9). Catalysed by enoyl-[acyl-carrier protein] reductase II: J7S26_05135.
21. Dodecanoyl-[acyl-carrier protein] + Malonyl-[acyl-carrier protein] <=> 3-Oxotetradecanoyl-[acp]. Dodecanoyl-[acyl-carrier protein] + Malonyl-[acyl-carrier protein] <=> 3-Oxotetradecanoyl-[acp] + CO2 + Acyl-carrier protein (R04726, EC 2.3.1.179). Catalysed by 3-oxoacyl-[acyl-carrier-protein] synthase II: fabF.
22. 3-Oxotetradecanoyl-[acp] <=> (3R)-3-Hydroxytetradecanoyl-[acyl-carrier protein]. (3R)-3-Hydroxytetradecanoyl-[acyl-carrier protein] + NADP+ <=> 3-Oxotetradecanoyl-[acp] + NADPH + H+ (R04566, EC 1.1.1.100). Catalysed by 3-oxoacyl-[acyl-carrier protein] reductase: fabG.
23. (3R)-3-Hydroxytetradecanoyl-[acyl-carrier protein] <=> trans-Tetradec-2-enoyl-[acp]. (3R)-3-Hydroxytetradecanoyl-[acyl-carrier protein] <=> trans-Tetradec-2-enoyl-[acp] + H2O (R04568, EC 4.2.1.59). Catalysed by 3-hydroxyacyl-[acyl-carrier-protein] dehydratase: fabZ.
24. trans-Tetradec-2-enoyl-[acp] <=> Tetradecanoyl-[acp]. Tetradecanoyl-[acp] + NAD+ <=> trans-Tetradec-2-enoyl-[acp] + NADH + H+ (R04966, EC 1.3.1.9). Catalysed by enoyl-[acyl-carrier protein] reductase II: J7S26_05135.
25. Tetradecanoyl-[acp] + Malonyl-[acyl-carrier protein] <=> 3-Oxohexadecanoyl-[acp]. Tetradecanoyl-[acp] + Malonyl-[acyl-carrier protein] <=> 3-Oxohexadecanoyl-[acp] + CO2 + Acyl-carrier protein (R04968, EC 2.3.1.179). Catalysed by 3-oxoacyl-[acyl-carrier-protein] synthase II: fabF.
26. 3-Oxohexadecanoyl-[acp] <=> (3R)-3-Hydroxypalmitoyl-[acyl-carrier protein]. (3R)-3-Hydroxypalmitoyl-[acyl-carrier protein] + NADP+ <=> 3-Oxohexadecanoyl-[acp] + NADPH + H+ (R04543, EC 1.1.1.100). Catalysed by 3-oxoacyl-[acyl-carrier protein] reductase: fabG.
27. (3R)-3-Hydroxypalmitoyl-[acyl-carrier protein] <=> trans-Hexadec-2-enoyl-[acp]. (3R)-3-Hydroxypalmitoyl-[acyl-carrier protein] <=> trans-Hexadec-2-enoyl-[acp] + H2O (R04544, EC 4.2.1.59). Catalysed by 3-hydroxyacyl-[acyl-carrier-protein] dehydratase: fabZ.
28. trans-Hexadec-2-enoyl-[acp] <=> Hexadecanoyl-[acp]. Hexadecanoyl-[acp] + NAD+ <=> trans-Hexadec-2-enoyl-[acp] + NADH + H+ (R04969, EC 1.3.1.9). Catalysed by enoyl-[acyl-carrier protein] reductase II: J7S26_05135.

Reaction sequence 2
1. Pyruvate <=> (S)-2-Acetolactate. (S)-2-Acetolactate + CO2 <=> 2 Pyruvate (R00226, EC 2.2.1.6). Catalysed by acetolactate synthase I/II/III large subunit: ilvB (J7S26_03595); acetolactate synthase I/III small subunit: ilvN (J7S26_03600).
2. (S)-2-Acetolactate <=> 3-Hydroxy-3-methyl-2-oxobutanoic acid (R05071, EC 1.1.1.86). Catalysed by ketol-acid reductoisomerase: ilvC (J7S26_03605).
3. 3-Hydroxy-3-methyl-2-oxobutanoic acid => (R)-2,3-Dihydroxy-3-methylbutanoate. (R)-2,3-Dihydroxy-3-methylbutanoate + NADP+ <=> 3-Hydroxy-3-methyl-2-oxobutanoic acid + NADPH + H+ (R04440, EC 1.1.1.86). Catalysed by ketol-acid reductoisomerase: ilvC.
Alternative to steps 2-3: (S)-2-Acetolactate => (R)-2,3-Dihydroxy-3-methylbutanoate. (R)-2,3-Dihydroxy-3-methylbutanoate + NADP+ <=> (S)-2-Acetolactate + NADPH + H+ (R04439, EC 1.1.1.86). Catalysed by ketol-acid reductoisomerase: ilvC.
4. (R)-2,3-Dihydroxy-3-methylbutanoate <=> 3-Methyl-2-oxobutanoic acid. (R)-2,3-Dihydroxy-3-methylbutanoate <=> 3-Methyl-2-oxobutanoic acid + H2O (R04441, EC 4.2.1.9). Catalysed by dihydroxy-acid dehydratase: ilvD (J7S26_03590).
5. 3-Methyl-2-oxobutanoic acid <=> L-Valine. L-Valine + 2-Oxoglutarate <=> 3-Methyl-2-oxobutanoic acid + L-Glutamate (R01214, EC 2.6.1.42). Catalysed by branched-chain amino acid aminotransferase: J7S26_05345.
6. New starting compound: 2-Oxobutanoate <=> (S)-2-Aceto-2-hydroxybutanoate. Pyruvate + 2-Oxobutanoate <=> (S)-2-Aceto-2-hydroxybutanoate + CO2 (R08648, EC 2.2.1.6). Catalysed by acetolactate synthase I/II/III large subunit: ilvB; acetolactate synthase I/III small subunit: ilvN.
7. (S)-2-Aceto-2-hydroxybutanoate <=> (R)-3-Hydroxy-3-methyl-2-oxopentanoate (R05069, EC 1.1.1.86). Catalysed by ketol-acid reductoisomerase: ilvC.
8. (R)-3-Hydroxy-3-methyl-2-oxopentanoate => (R)-2,3-Dihydroxy-3-methylpentanoate. (R)-2,3-Dihydroxy-3-methylpentanoate + NADP+ <=> (R)-3-Hydroxy-3-methyl-2-oxopentanoate + NADPH + H+ (R05068, EC 1.1.1.86). Catalysed by ketol-acid reductoisomerase: ilvC.
9. (R)-2,3-Dihydroxy-3-methylpentanoate <=> (S)-3-Methyl-2-oxopentanoic acid. (R)-2,3-Dihydroxy-3-methylpentanoate <=> (S)-3-Methyl-2-oxopentanoic acid + H2O (R05070, EC 4.2.1.9). Catalysed by dihydroxy-acid dehydratase: ilvD.
10. (S)-3-Methyl-2-oxopentanoic acid <=> L-Isoleucine. L-Isoleucine + 2-Oxoglutarate <=> (S)-3-Methyl-2-oxopentanoic acid + L-Glutamate (R02199, EC 2.6.1.42). Catalysed by branched-chain amino acid aminotransferase: J7S26_05345.

Reaction sequence 3
1. L-Aspartate <=> 4-Phospho-L-aspartate. ATP + L-Aspartate <=> ADP + 4-Phospho-L-aspartate (R00480, EC 2.7.2.4). Catalysed by aspartate kinase: J7S26_06315.
2. 4-Phospho-L-aspartate <=> L-Aspartate 4-semialdehyde. L-Aspartate 4-semialdehyde + Orthophosphate + NADP+ <=> 4-Phospho-L-aspartate + NADPH + H+ (R02291, EC 1.2.1.11). Catalysed by aspartate-semialdehyde dehydrogenase: J7S26_06300.
3. L-Aspartate 4-semialdehyde <=> (2S,4S)-4-Hydroxy-2,3,4,5-tetrahydrodipicolinate. L-Aspartate 4-semialdehyde + Pyruvate <=> (2S,4S)-4-Hydroxy-2,3,4,5-tetrahydrodipicolinate + H2O (R10147, EC 4.3.3.7). Catalysed by 4-hydroxy-tetrahydrodipicolinate synthase: dapA (J7S26_03935), J7S26_05700.
4. (2S,4S)-4-Hydroxy-2,3,4,5-tetrahydrodipicolinate <=> 2,3,4,5-Tetrahydrodipicolinate. 2,3,4,5-Tetrahydrodipicolinate + NAD+ + H2O <=> (2S,4S)-4-Hydroxy-2,3,4,5-tetrahydrodipicolinate + NADH + H+ (R04198, EC 1.17.1.8). Catalysed by 4-hydroxy-tetrahydrodipicolinate reductase: J7S26_03930. Alternatively: 2,3,4,5-Tetrahydrodipicolinate + NADP+ + H2O <=> (2S,4S)-4-Hydroxy-2,3,4,5-tetrahydrodipicolinate + NADPH + H+ (R04199, EC 1.17.1.8). Catalysed by 4-hydroxy-tetrahydrodipicolinate reductase: J7S26_03930.
5. 2,3,4,5-Tetrahydrodipicolinate <=> LL-2,6-Diaminoheptanedioate. LL-2,6-Diaminoheptanedioate + 2-Oxoglutarate <=> 2,3,4,5-Tetrahydrodipicolinate + L-Glutamate + H2O (R07613, EC 2.6.1.83). Catalysed by LL-diaminopimelate aminotransferase: J7S26_00710.
6. LL-2,6-Diaminoheptanedioate <=> meso-2,6-Diaminoheptanedioate (R02735, EC 5.1.1.7). Catalysed by diaminopimelate epimerase: J7S26_04265.
7. meso-2,6-Diaminoheptanedioate <=> L-Lysine. meso-2,6-Diaminoheptanedioate <=> L-Lysine + CO2 (R00451, EC 4.1.1.20). Catalysed by diaminopimelate decarboxylase: lysA (J7S26_06535).

Reaction sequence 4
1. Oxaloacetate + Acetyl-CoA <=> Citrate. Citrate + CoA <=> Acetyl-CoA + H2O + Oxaloacetate (R00351, EC 2.3.3.1, 2.3.3.5). Catalysed by citrate synthase: J7S26_00085.
2. Citrate <=> Isocitrate. Citrate <=> cis-Aconitate + H2O (R01325, EC 4.2.1.3). Catalysed by aconitate hydratase: acnA (J7S26_06815). Then: Isocitrate <=> cis-Aconitate + H2O (R01900, EC 4.2.1.3). Catalysed by aconitate hydratase: acnA. Alternatively: Citrate <=> Isocitrate (R01324, EC 4.2.1.3). Catalysed by aconitate hydratase: acnA.
3. Isocitrate <=> 2-Oxoglutarate. Isocitrate + NADP+ <=> Oxalosuccinate + NADPH + H+ (R01899, EC 1.1.1.42). Catalysed by isocitrate dehydrogenase: J7S26_04490. Then: Oxalosuccinate <=> 2-Oxoglutarate + CO2 (R00268, EC 1.1.1.42). Catalysed by isocitrate dehydrogenase: J7S26_04490. Alternatively: Isocitrate + NADP+ <=> 2-Oxoglutarate + CO2 + NADPH + H+ (R00267, EC 1.1.1.42). Catalysed by isocitrate dehydrogenase: J7S26_04490.

Reaction sequence 5
1. D-Fructose 6-phosphate <=> D-Glucosamine 6-phosphate. L-Glutamine + D-Fructose 6-phosphate <=> L-Glutamate + D-Glucosamine 6-phosphate (R00768, EC 2.6.1.16). Catalysed by glutamine---fructose-6-phosphate transaminase (isomerizing): glmS (J7S26_02015).
2. D-Glucosamine 6-phosphate <=> alpha-D-Glucosamine 1-phosphate. alpha-D-Glucosamine 1-phosphate <=> D-Glucosamine 6-phosphate (R02060, EC 5.4.2.10). Catalysed by phosphoglucosamine mutase: glmM (J7S26_01520).
3. alpha-D-Glucosamine 1-phosphate <=> N-Acetyl-alpha-D-glucosamine 1-phosphate. Acetyl-CoA + alpha-D-Glucosamine 1-phosphate <=> CoA + N-Acetyl-alpha-D-glucosamine 1-phosphate (R05332, EC 2.3.1.157). Catalysed by bifunctional UDP-N-acetylglucosamine pyrophosphorylase / glucosamine-1-phosphate N-acetyltransferase: glmU (J7S26_06735).
4. N-Acetyl-alpha-D-glucosamine 1-phosphate <=> UDP-N-acetyl-alpha-D-glucosamine. UTP + N-Acetyl-alpha-D-glucosamine 1-phosphate <=> Diphosphate + UDP-N-acetyl-alpha-D-glucosamine (R00416, EC 2.7.7.23). Catalysed by bifunctional UDP-N-acetylglucosamine pyrophosphorylase / glucosamine-1-phosphate N-acetyltransferase: glmU.
5. UDP-N-acetyl-alpha-D-glucosamine <=> UDP-N-acetyl-3-(1-carboxyvinyl)-D-glucosamine. Phosphoenolpyruvate + UDP-N-acetyl-alpha-D-glucosamine <=> UDP-N-acetyl-3-(1-carboxyvinyl)-D-glucosamine + Orthophosphate (R00660, EC 2.5.1.7). Catalysed by UDP-N-acetylglucosamine 1-carboxyvinyltransferase: murA (J7S26_02595).
6. UDP-N-acetyl-3-(1-carboxyvinyl)-D-glucosamine <=> UDP-N-acetylmuramate. UDP-N-acetylmuramate + NAD+ <=> UDP-N-acetyl-3-(1-carboxyvinyl)-D-glucosamine + NADH + H+ (R03191, EC 1.3.1.98). Catalysed by UDP-N-acetylmuramate dehydrogenase: murB (J7S26_02225), murB (J7S26_04660). Alternatively: UDP-N-acetylmuramate + NADP+ <=> UDP-N-acetyl-3-(1-carboxyvinyl)-D-glucosamine + NADPH + H+ (R03192, EC 1.3.1.98). Catalysed by UDP-N-acetylmuramate dehydrogenase: murB.

Reaction sequence 6
1. Glycerone phosphate <=> D-Glyceraldehyde 3-phosphate. D-Glyceraldehyde 3-phosphate <=> Glycerone phosphate (R01015, EC 5.3.1.1). Catalysed by triosephosphate isomerase (TIM): J7S26_02410.
2. D-Glyceraldehyde 3-phosphate <=> 3-Phospho-D-glyceroyl phosphate. D-Glyceraldehyde 3-phosphate + Orthophosphate + NAD+ <=> 3-Phospho-D-glyceroyl phosphate + NADH + H+ (R01061, EC 1.2.1.12). Catalysed by glyceraldehyde 3-phosphate dehydrogenase (phosphorylating): gap (J7S26_02400).
3. 3-Phospho-D-glyceroyl phosphate <=> 3-Phospho-D-glycerate. ATP + 3-Phospho-D-glycerate <=> ADP + 3-Phospho-D-glyceroyl phosphate (R01512, EC 2.7.2.3). Catalysed by phosphoglycerate kinase: J7S26_02405.
4. 3-Phospho-D-glycerate <=> 2-Phospho-D-glycerate. 2-Phospho-D-glycerate <=> 3-Phospho-D-glycerate (R01518, EC 5.4.2.12). Catalysed by 2,3-bisphosphoglycerate-independent phosphoglycerate mutase: J7S26_02415.
5. 2-Phospho-D-glycerate <=> Phosphoenolpyruvate. 2-Phospho-D-glycerate <=> Phosphoenolpyruvate + H2O (R00658, EC 4.2.1.11). Catalysed by enolase 1/2/3: eno (J7S26_06995).
6. Phosphoenolpyruvate <=> Pyruvate. ATP + Pyruvate <=> ADP + Phosphoenolpyruvate (R00200, EC 2.7.1.40). Catalysed by pyruvate kinase: pyk (J7S26_02625).

Reaction sequence 7
1. L-Glutamate <=> N-Acetyl-L-glutamate. Acetyl-CoA + L-Glutamate <=> CoA + N-Acetyl-L-glutamate (R00259, EC 2.3.1.1). Catalysed by glutamate N-acetyltransferase / amino-acid N-acetyltransferase: argJ (J7S26_00955).
2. N-Acetyl-L-glutamate <=> N-Acetyl-L-glutamate 5-phosphate. ATP + N-Acetyl-L-glutamate <=> ADP + N-Acetyl-L-glutamate 5-phosphate (R02649, EC 2.7.2.8). Catalysed by acetylglutamate kinase: argB (J7S26_00960).
3. N-Acetyl-L-glutamate 5-phosphate <=> N-Acetyl-L-glutamate 5-semialdehyde. N-Acetyl-L-glutamate 5-semialdehyde + Orthophosphate + NADP+ <=> N-Acetyl-L-glutamate 5-phosphate + NADPH + H+ (R03443, EC 1.2.1.38). Catalysed by N-acetyl-gamma-glutamyl-phosphate reductase: J7S26_00950.
4. N-Acetyl-L-glutamate 5-semialdehyde <=> N-Acetylornithine. N-Acetylornithine + 2-Oxoglutarate <=> N-Acetyl-L-glutamate 5-semialdehyde + L-Glutamate (R02283, EC 2.6.1.11). Catalysed by acetylornithine/N-succinyldiaminopimelate aminotransferase: J7S26_00965.
5. N-Acetylornithine <=> L-Ornithine. N-Acetylornithine + L-Glutamate <=> L-Ornithine + N-Acetyl-L-glutamate (R02282, EC 2.3.1.35). Catalysed by glutamate N-acetyltransferase / amino-acid N-acetyltransferase: argJ.

Reaction sequence 8
1. IMP <=> Xanthosine 5'-phosphate. IMP + NAD+ + H2O <=> Xanthosine 5'-phosphate + NADH + H+ (R01130, EC 1.1.1.205). Catalysed by IMP dehydrogenase: J7S26_06165.
2. Xanthosine 5'-phosphate <=> GMP. ATP + Xanthosine 5'-phosphate + Ammonia <=> AMP + Diphosphate + GMP (R01230, EC 6.3.5.2). Catalysed by GMP synthase (glutamine-hydrolysing): guaA (J7S26_01210), guaA (J7S26_07205). Alternatively: ATP + Xanthosine 5'-phosphate + L-Glutamine + H2O <=> AMP + Diphosphate + GMP + L-Glutamate (R01231, EC 6.3.5.2). Catalysed by GMP synthase (glutamine-hydrolysing): guaA.
3. GMP <=> GDP. ATP + GMP <=> ADP + GDP (R00332, EC 2.7.4.8). Catalysed by guanylate kinase: gmk (J7S26_04040).
4. GDP <=> GTP. ATP + GDP <=> ADP + GTP (R00330, EC 2.7.4.6). Catalysed by nucleoside-diphosphate kinase: ndk (J7S26_03385).

Reaction sequence 9
1. UMP <=> UDP. ATP + UMP <=> ADP + UDP (R00158, EC 2.7.4.22). Catalysed by uridylate kinase: J7S26_07480.
2. UDP <=> UTP. ATP + UDP <=> ADP + UTP (R00156, EC 2.7.4.6). Catalysed by nucleoside-diphosphate kinase: ndk.
3. UTP <=> CTP. ATP + UTP + Ammonia <=> ADP + Orthophosphate + CTP (R00571, EC 6.3.4.2). Catalysed by CTP synthase: J7S26_02135. Alternatively: ATP + UTP + L-Glutamine + H2O <=> ADP + Orthophosphate + CTP + L-Glutamate (R00573, EC 6.3.4.2). Catalysed by CTP synthase: J7S26_02135.
4. CTP <=> CDP. ATP + CDP <=> ADP + CTP (R00570, EC 2.7.4.6). Catalysed by nucleoside-diphosphate kinase: ndk.

Reaction sequence 10
1. D-Fructose 6-phosphate + D-Glyceraldehyde 3-phosphate <=> D-Erythrose 4-phosphate + D-Xylulose 5-phosphate (R01067, EC 2.2.1.1). Catalysed by transketolase: J7S26_05175, J7S26_05180.
2. D-Erythrose 4-phosphate + D-Fructose 6-phosphate <=> Sedoheptulose 7-phosphate + D-Glyceraldehyde 3-phosphate. Sedoheptulose 7-phosphate + D-Glyceraldehyde 3-phosphate <=> D-Erythrose 4-phosphate + D-Fructose 6-phosphate (R08575, EC 2.2.1.2). Catalysed by transaldolase: J7S26_02100.
3. Sedoheptulose 7-phosphate + D-Glyceraldehyde 3-phosphate <=> D-Ribose 5-phosphate + D-Xylulose 5-phosphate (R01641, EC 2.2.1.1). Catalysed by transketolase: J7S26_05175, J7S26_05180.
4. D-Xylulose 5-phosphate <=> D-Ribulose 5-phosphate. D-Ribulose 5-phosphate <=> D-Xylulose 5-phosphate (R01529, EC 5.1.3.1). Catalysed by ribulose-phosphate 3-epimerase: rpe (J7S26_02875).
5. D-Ribulose 5-phosphate <=> D-Ribose 5-phosphate. D-Ribose 5-phosphate <=> D-Ribulose 5-phosphate (R01056, EC 5.3.1.6). Catalysed by ribose 5-phosphate isomerase B: rpiB (J7S26_01650).

Reaction sequence 11
1. Pantothenate <=> D-4'-Phosphopantothenate. ATP + Pantothenate <=> ADP + D-4'-Phosphopantothenate (R03018, EC 2.7.1.33). Catalysed by type III pantothenate kinase: J7S26_00310.
2. D-4'-Phosphopantothenate <=> (R)-4'-Phosphopantothenoyl-L-cysteine. CTP + D-4'-Phosphopantothenate + L-Cysteine <=> CMP + Diphosphate + (R)-4'-Phosphopantothenoyl-L-cysteine (R04231, EC 6.3.2.5). Catalysed by phosphopantothenoylcysteine decarboxylase / phosphopantothenate---cysteine ligase: coaBC (J7S26_04410).
3. (R)-4'-Phosphopantothenoyl-L-cysteine <=> Pantetheine 4'-phosphate. (R)-4'-Phosphopantothenoyl-L-cysteine <=> Pantetheine 4'-phosphate + CO2 (R03269, EC 4.1.1.36). Catalysed by phosphopantothenoylcysteine decarboxylase / phosphopantothenate---cysteine ligase: coaBC.
4. Pantetheine 4'-phosphate <=> Dephospho-CoA. ATP + Pantetheine 4'-phosphate <=> Diphosphate + Dephospho-CoA (R03035, EC 2.7.7.3). Catalysed by pantetheine-phosphate adenylyltransferase: coaD (J7S26_03520).
5. Dephospho-CoA <=> CoA. ATP + Dephospho-CoA <=> ADP + CoA (R00130, EC 2.7.1.24). Catalysed by dephospho-CoA kinase: coaE (J7S26_01410).

Reaction sequence 12
1. IMP <=> N6-(1,2-Dicarboxyethyl)-AMP. GTP + IMP + L-Aspartate <=> GDP + Orthophosphate + N6-(1,2-Dicarboxyethyl)-AMP (R01135, EC 6.3.4.4). Catalysed by adenylosuccinate synthase: J7S26_08440.
2. N6-(1,2-Dicarboxyethyl)-AMP <=> AMP. N6-(1,2-Dicarboxyethyl)-AMP <=> Fumarate + AMP (R01083, EC 4.3.2.2). Catalysed by adenylosuccinate lyase: J7S26_06360.
3. AMP <=> ADP. ATP + AMP <=> 2 ADP (R00127, EC 2.7.4.3). Catalysed by adenylate kinase: J7S26_05735.
4. ADP <=> ATP. ATP + NDP <=> ADP + Nucleoside triphosphate (R00331, EC 2.7.4.6). Catalysed by nucleoside-diphosphate kinase: ndk.

Reaction sequence 13
1. Tetrahydrofolate <=> 5,10-Methylenetetrahydrofolate. 5,10-Methylenetetrahydrofolate + Glycine + H2O <=> Tetrahydrofolate + L-Serine (R00945, EC 2.1.2.1). Catalysed by glycine hydroxymethyltransferase: J7S26_01655.
2. 5,10-Methylenetetrahydrofolate <=> 5,10-Methenyltetrahydrofolate. 5,10-Methylenetetrahydrofolate + NADP+ <=> 5,10-Methenyltetrahydrofolate + NADPH (R01220, EC 1.5.1.5). Catalysed by methylenetetrahydrofolate dehydrogenase (NADP+) / methenyltetrahydrofolate cyclohydrolase: J7S26_00325.
3. 5,10-Methenyltetrahydrofolate <=> 10-Formyltetrahydrofolate. 5,10-Methenyltetrahydrofolate + H2O <=> 10-Formyltetrahydrofolate + H+ (R01655, EC 3.5.4.9). Catalysed by methylenetetrahydrofolate dehydrogenase (NADP+) / methenyltetrahydrofolate cyclohydrolase: J7S26_00325; methenyltetrahydrofolate cyclohydrolase: J7S26_00320.
4. 10-Formyltetrahydrofolate <=> Tetrahydrofolate. Tetrahydrofolate + Formate + ATP <=> ADP + Orthophosphate + 10-Formyltetrahydrofolate (R00943, EC 6.3.4.3). Catalysed by formate--tetrahydrofolate ligase: J7S26_00315.

Reaction sequence 14
1. 3-Methyl-2-oxobutanoic acid + Acetyl-CoA <=> alpha-Isopropylmalate. alpha-Isopropylmalate + CoA <=> Acetyl-CoA + 3-Methyl-2-oxobutanoic acid + H2O (R01213, EC 2.3.3.13). Catalysed by 2-isopropylmalate synthase: J7S26_03615, cimA (J7S26_05340).
2. alpha-Isopropylmalate => (2R,3S)-3-Isopropylmalate. alpha-Isopropylmalate <=> 2-Isopropylmaleate + H2O (R03968, EC 4.2.1.33). Catalysed by 3-isopropylmalate/(R)-2-methylmalate dehydratase large subunit: leuC (J7S26_00790); 3-isopropylmalate/(R)-2-methylmalate dehydratase small subunit: J7S26_00795. Then: (2R,3S)-3-Isopropylmalate <=> 2-Isopropylmaleate + H2O (R04001, EC 4.2.1.33). Catalysed by 3-isopropylmalate/(R)-2-methylmalate dehydratase large subunit: leuC; 3-isopropylmalate/(R)-2-methylmalate dehydratase small subunit: J7S26_00795.
3. (2R,3S)-3-Isopropylmalate <=> 4-Methyl-2-oxopentanoate. (2R,3S)-3-Isopropylmalate + NAD+ <=> (2S)-2-Isopropyl-3-oxosuccinate + NADH + H+ (R04426, EC 1.1.1.85). Catalysed by 3-isopropylmalate dehydrogenase: leuB (J7S26_00805). Then: 4-Methyl-2-oxopentanoate + CO2 <=> (2S)-2-Isopropyl-3-oxosuccinate (R01652). Non-enzymatic.

Reaction sequence 15
1. L-Glutamate <=> L-Glutamyl 5-phosphate. ATP + L-Glutamate <=> ADP + L-Glutamyl 5-phosphate (R00239, EC 2.7.2.11). Catalysed by glutamate 5-kinase: proB (J7S26_05270).
2. L-Glutamyl 5-phosphate <=> L-Glutamate 5-semialdehyde. L-Glutamate 5-semialdehyde + Orthophosphate + NADP+ <=> L-Glutamyl 5-phosphate + NADPH + H+ (R03313, EC 1.2.1.41). Catalysed by glutamate-5-semialdehyde dehydrogenase: J7S26_05265.
3. L-Glutamate 5-semialdehyde <=> (S)-1-Pyrroline-5-carboxylate. L-Glutamate 5-semialdehyde <=> (S)-1-Pyrroline-5-carboxylate + H2O (R03314). Non-enzymatic.
4. (S)-1-Pyrroline-5-carboxylate <=> L-Proline. L-Proline + NADP+ <=> (S)-1-Pyrroline-5-carboxylate + NADPH + H+ (R01251, EC 1.5.1.2). Catalysed by pyrroline-5-carboxylate reductase: J7S26_02255.

Reaction sequence 16
1. Carbamoyl phosphate + L-Ornithine <=> L-Citrulline. Carbamoyl phosphate + L-Ornithine <=> Orthophosphate + L-Citrulline (R01398, EC 2.1.3.3). Catalysed by ornithine carbamoyltransferase: argF (J7S26_05000).
2. L-Citrulline + L-Aspartate <=> N-(L-Arginino)succinate. ATP + L-Citrulline + L-Aspartate <=> AMP + Diphosphate + N-(L-Arginino)succinate (R01954, EC 6.3.4.5). Catalysed by argininosuccinate synthase: J7S26_00975.
3. N-(L-Arginino)succinate <=> L-Arginine + Fumarate. N-(L-Arginino)succinate <=> Fumarate + L-Arginine (R01086, EC 4.3.2.1). Catalysed by argininosuccinate lyase: argH (J7S26_00980).

Reaction sequence 17
1. L-Serine <=> O-Acetyl-L-serine. L-Serine + Acetyl-CoA <=> O-Acetyl-L-serine + CoA (R00586, EC 2.3.1.30). Catalysed by serine O-acetyltransferase: J7S26_06560.
2. O-Acetyl-L-serine + Hydrogen sulfide <=> L-Cysteine. O-Acetyl-L-serine + Hydrogen sulfide <=> L-Cysteine + Acetate (R00897, EC 2.5.1.47). Catalysed by cysteine synthase: cysK (J7S26_01190), J7S26_03580.

Reaction sequence 18
1. Acetyl-CoA <=> Acetyl phosphate. Acetyl-CoA + Orthophosphate <=> CoA + Acetyl phosphate (R00230, EC 2.3.1.8). Catalysed by phosphate acetyltransferase: pta (J7S26_04550).
2. Acetyl phosphate <=> Acetate. ATP + Acetate <=> ADP + Acetyl phosphate (R00315, EC 2.7.2.1). Catalysed by acetate kinase: J7S26_03800, J7S26_08420.

Reaction sequence 19
1. UDP-glucose <=> UDP-alpha-D-galactose (R00291, EC 5.1.3.2). Catalysed by UDP-glucose 4-epimerase: galE (J7S26_00675).
2. UDP-alpha-D-galactose <=> UDP-alpha-D-galactofuranose (R00505, EC 5.4.99.9). Catalysed by UDP-galactopyranose mutase: glf (J7S26_04545), glf (J7S26_04690).

Reaction sequence 20 (genes listed for only part of it)
1. 5-Phospho-alpha-D-ribose 1-diphosphate + L-Glutamine <=> 5-Phosphoribosylamine. 5-Phosphoribosylamine + Diphosphate + L-Glutamate <=> L-Glutamine + 5-Phospho-alpha-D-ribose 1-diphosphate + H2O (R01072, EC 2.4.2.14). Catalysed by amidophosphoribosyltransferase: J7S26_04575.
2. 5-Phosphoribosylamine <=> 5'-Phosphoribosylglycinamide. ATP + 5-Phosphoribosylamine + Glycine <=> ADP + Orthophosphate + 5'-Phosphoribosylglycinamide (R04144, EC 6.3.4.13). Catalysed by phosphoribosylamine---glycine ligase: purD (J7S26_08435).
3. 5'-Phosphoribosylglycinamide <=> 5'-Phosphoribosyl-N-formylglycinamide. 10-Formyltetrahydrofolate + 5'-Phosphoribosylglycinamide <=> Tetrahydrofolate + 5'-Phosphoribosyl-N-formylglycinamide (R04325, EC 2.1.2.2). Catalysed by phosphoribosylglycinamide formyltransferase 1: J7S26_02500.
4. 5'-Phosphoribosyl-N-formylglycinamide <=> 2-(Formamido)-N1-(5'-phosphoribosyl)acetamidine. ATP + 5'-Phosphoribosyl-N-formylglycinamide + L-Glutamine + H2O <=> ADP + Orthophosphate + 2-(Formamido)-N1-(5'-phosphoribosyl)acetamidine + L-Glutamate (R04463, EC 6.3.5.3). Catalysed by phosphoribosylformylglycinamidine synthase: J7S26_06600.
5. 2-(Formamido)-N1-(5'-phosphoribosyl)acetamidine <=> Aminoimidazole ribotide. ATP + 2-(Formamido)-N1-(5'-phosphoribosyl)acetamidine <=> ADP + Orthophosphate + Aminoimidazole ribotide (R04208, EC 6.3.3.1). Catalysed by phosphoribosylformylglycinamidine cyclo-ligase: J7S26_01910.
6. Aminoimidazole ribotide <=> 5-Carboxyamino-1-(5-phospho-D-ribosyl)imidazole. Reaction R07404. No gene is listed for this step.
7. 5-Carboxyamino-1-(5-phospho-D-ribosyl)imidazole <=> 1-(5-Phospho-D-ribosyl)-5-amino-4-imidazolecarboxylate (R07405, EC 5.4.99.18). Catalysed by 5-(carboxyamino)imidazole ribonucleotide mutase: purE (J7S26_07860).
8. 1-(5-Phospho-D-ribosyl)-5-amino-4-imidazolecarboxylate <=> 1-(5'-Phosphoribosyl)-5-amino-4-(N-succinocarboxamide)-imidazole. ATP + 1-(5-Phospho-D-ribosyl)-5-amino-4-imidazolecarboxylate + L-Aspartate <=> ADP + Orthophosphate + 1-(5'-Phosphoribosyl)-5-amino-4-(N-succinocarboxamide)-imidazole (R04591, EC 6.3.2.6). Catalysed by phosphoribosylaminoimidazole-succinocarboxamide synthase: J7S26_06610.
9. 1-(5'-Phosphoribosyl)-5-amino-4-(N-succinocarboxamide)-imidazole <=> 1-(5'-Phosphoribosyl)-5-amino-4-imidazolecarboxamide. 1-(5'-Phosphoribosyl)-5-amino-4-(N-succinocarboxamide)-imidazole <=> Fumarate + 1-(5'-Phosphoribosyl)-5-amino-4-imidazolecarboxamide (R04559, EC 4.3.2.2). Catalysed by adenylosuccinate lyase: J7S26_06360.
10. 1-(5'-Phosphoribosyl)-5-amino-4-imidazolecarboxamide <=> 1-(5'-Phosphoribosyl)-5-formamido-4-imidazolecarboxamide. 10-Formyltetrahydrofolate + 1-(5'-Phosphoribosyl)-5-amino-4-imidazolecarboxamide <=> Tetrahydrofolate + 1-(5'-Phosphoribosyl)-5-formamido-4-imidazolecarboxamide (R04560, EC 2.1.2.3). Catalysed by phosphoribosylaminoimidazolecarboxamide formyltransferase / IMP cyclohydrolase: purH (J7S26_02510).
11. 1-(5'-Phosphoribosyl)-5-formamido-4-imidazolecarboxamide <=> IMP. IMP + H2O <=> 1-(5'-Phosphoribosyl)-5-formamido-4-imidazolecarboxamide (R01127, EC 3.5.4.10). Catalysed by phosphoribosylaminoimidazolecarboxamide formyltransferase / IMP cyclohydrolase: purH.

Reaction sequence 21 (genes listed for only part of it)
1. CO2 + D-Ribulose 1,5-bisphosphate <=> 3-Phospho-D-glycerate. Reaction R00024. No gene is listed for this step.
2. 3-Phospho-D-glycerate <=> 3-Phospho-D-glyceroyl phosphate. Reaction R01512 (J7S26_02405), as in step 3 of reaction sequence 6.

Name of this pathway: Metabolic pathways - Xiamenia xianingshaonis
KEGG pathway ebz01100
Class: Pathway map
